One subsystem of Path2Models BMID000000140408, a genome-scale metabolic model of Salmonella enterica subsp. enterica serovar Paratyphi B: 2 reactions and 2 genes.
The model assigns no subsystems; reactions are grouped by the KEGG pathway of their KEGG reaction, so a group may be only a fragment of its pathway. Arrows are two-way because the pipeline did not curate directions.

- trans-2-Methyl-5-isopropylhexa-2,5-dienoyl-CoA + H2O ⇌ 3-Hydroxy-2,6-dimethyl-5-methylene-heptanoyl-CoA in the intracellular. trans-2-Methyl-5-isopropylhexa-2,5-dienoyl-CoA hydro-lyase (EC 4.2.1.17), encoded by spq:SPAB_00579 or spq:SPAB_04939. PMID 9847135.
- cis-2-Methyl-5-isopropylhexa-2,5-dienoyl-CoA + H2O ⇌ 3-Hydroxy-2,6-dimethyl-5-methylene-heptanoyl-CoA in the intracellular. cis-2-Methyl-5-isopropylhexa-2,5-dienoyl-CoA hydro-lyase (EC 4.2.1.17), encoded by spq:SPAB_00579 or spq:SPAB_04939. PMID 9847135.

Genes: spq:SPAB_00579, spq:SPAB_04939

Subsystem: Limonene and pinene degradation